One subsystem of Path2Models BMID000000140441, a genome-scale metabolic model of Chlamydophila caviae (strain GPIC): 1 reaction and 4 genes.
The model assigns no subsystems; reactions are grouped by the KEGG pathway of their KEGG reaction, so a group may be only a fragment of its pathway. Arrows are two-way because the pipeline did not curate directions.

1. Acetyl-CoA:carbon-dioxide ligase (ADP-forming), EC 6.4.1.2
   H(+) + malonyl-CoA(5-) + ADP + phosphate <=> acetyl-CoA(4-) + ATP + bicarbonate  (intracellular)
   Genes: CCA00346 or CCA00380 or CCA00553 or CCA00554
   KEGG R00742

Genes: CCA00346, CCA00380, CCA00553, CCA00554

Subsystem: Tetracycline biosynthesis